AGORA 1.03 Morganella morganii subsp. morganii KT: Butanoate metabolism
Organism: Morganella morganii subsp. morganii KT
6 reactions and 7 genes.

1. (S)-3-Hydroxybutanoyl-coa[c] 3-epimerase (3HBCOAE)
   (S)-3-hydroxybutanoyl-CoA(4-) <-> (R)-3-hydroxybutanoyl-CoA(4-)  (cytosol)
   Genes: (g.24411.CDS.3335 or g.24411.CDS.751) or (g.24411.CDS.3335 or g.24411.CDS.751)

2. Acetyl-CoA:acetoacetyl-CoA transferase, reversible (ACACCTr)
   Acetoacetyl-CoA + acetate <-> acetoacetate + Acetyl-CoA  (cytosol)
   Genes: g.24411.CDS.2383 and g.24411.CDS.2733

3. Acetyl-CoA:butyrate-CoA transferase, reversible (BUTCTr)
   acetate + Butanoyl-CoA <-> Acetyl-CoA + butyrate  (cytosol)
   Genes: g.24411.CDS.2733 and g.24411.CDS.2383

4. acyl-CoA dehydrogenase (butanoyl-CoA) (ACOAD1), EC 1.3.1.44, 1.3.1.9, 1.3.99.2
   crotonoyl-CoA(4-) + H+ + NADH <-> Butanoyl-CoA + NAD+  (cytosol)
   Genes: g.24411.CDS.2052

5. (S,S)-Butane-2,3-diol:NAD+ oxidoreductase (SBTDOX)
   (S,S)-2,3-Butanediol + NAD+ <-> (S)-Acetoin + H+ + NADH  (cytosol)
   Genes: g.24411.CDS.2778

6. succinate-semialdehyde dehydrogenase (NADP), reversible (SSALyr)
   H2O + NADP+ + Succinic semialdehyde <-> 2 H+ + NADPH + Succinate  (cytosol)
   Genes: g.24411.CDS.1341

Genes: g.24411.CDS.3335, g.24411.CDS.751, g.24411.CDS.2383, g.24411.CDS.2733, g.24411.CDS.2052, g.24411.CDS.2778, g.24411.CDS.1341